A KEGG organism pathway
Organism: Moraxella sp. K02 (Prokaryotes > Bacteria > other Gammaproteobacteria > Moraxella)
The steps and any description are KEGG's general ones. This genome's genes are matched to them by orthology.
Only part of this genome's gene assignments is listed here.

Reaction sequence 1
Step 1: Nitrate <=> Nitrite. Nitrite + Acceptor + H2O <=> Nitrate + Reduced acceptor (R00798, EC 1.7.99.-). Catalysed by assimilatory nitrate reductase catalytic subunit: MOXK02_04630.
Step 2: Nitrite => Ammonia. Ammonia + 3 NAD+ + 2 H2O <=> Nitrite + 3 NADH + 3 H+ (R00787, EC 1.7.1.15, 1.7.1.4). Catalysed by nitrite reductase (NADH) large subunit: nirB (MOXK02_04590); nitrite reductase (NADH) small subunit: nirD (MOXK02_04580); nitrite reductase [NAD(P)H] large subunit: MOXK02_04620. Alternatively: Ammonia + 3 NADP+ + 2 H2O <=> Nitrite + 3 NADPH + 3 H+ (R00789, EC 1.7.1.4). Catalysed by nitrite reductase [NAD(P)H] large subunit: MOXK02_04620.

Further reactions
- Ammonia => L-Glutamine. ATP + L-Glutamate + Ammonia <=> ADP + Orthophosphate + L-Glutamine (R00253, EC 6.3.1.2). Catalysed by glutamine synthetase: glnA (MOXK02_08450).
- L-Glutamate <=> Ammonia. L-Glutamate + NADP+ + H2O <=> 2-Oxoglutarate + Ammonia + NADPH + H+ (R00248, EC 1.4.1.13, 1.4.1.4). Catalysed by glutamate dehydrogenase (NADP+): gdhA (MOXK02_22120); glutamate synthase (NADPH) large chain: gltB (MOXK02_05370).
- L-Glutamine => L-Glutamate. 2 L-Glutamate + NADP+ <=> L-Glutamine + 2-Oxoglutarate + NADPH + H+ (R00114, EC 1.4.1.13). Catalysed by glutamate synthase (NADPH) large chain: gltB.
- CO2 => HCO3-. HCO3- + H+ <=> CO2 + H2O (R10092, EC 4.2.1.1). Catalysed by carbonic anhydrase: MOXK02_14450.

Name of this pathway: Nitrogen metabolism - Moraxella sp. K02
KEGG pathway mork00910
Class: Metabolism > Energy metabolism

The biological process of the nitrogen cycle is a complex interplay among different microorganisms catalyzing different reactions, where nitrogen is found in various oxidation states ranging from +5 in nitrate to -3 in ammonia. The core nitrogen cycle involves four reduction pathways and two oxidation pathways. Nitrogen fixation is the process of reducing atmospheric molecular nitrogen to ammonia, a biologically useful reduced form incorporated into amino acids and other vital compounds. The ability of fixing atmospheric nitrogen by the nitrogenase enzyme complex is present in restricted prokaryotes (diazotrophs). The other reduction pathways are assimilatory nitrate reduction and dissimilatory nitrate reduction both for conversion to ammonia, and denitrification. Denitrification is a respiration in which nitrate or nitrite is reduced as a terminal electron acceptor under low oxygen or anoxic conditions, producing gaseous nitrogen compounds (N2, NO and N2O) to the atmosphere. The two oxidation pathways are nitrification and anaerobic ammonium oxidation (anammox). Nitrification is the oxidation of ammonia (NH3) with oxygen into nitrite followed by the oxidation of nitrite into nitrate. The first step is performed by ammonia-oxidizing microorganisms (e.g., Nitrosomonas and Nitrosococcus) and the second step by nitrite-oxidizing microorganisms (e.g., Nitrobacter). Anammox is a biochemical process of oxidizing ammonium (NH4+) into dinitrogen gas (N2) using nitrite as an electron acceptor. It occurs in the anammoxosome, a membrane bound compartment inside the cytoplasm, of anammox bacteria (e.g., Planctomycetes).
